Fatty Acid Degradation in Methylocystis bryophila
Subsystem of mbry_add_from_modelseed_4.xml_model (xinlia/BuildGEM), a genome-scale metabolic model of Methylocystis bryophila. It holds 7 reactions.
The model file names no subsystems; reactions are grouped by the subsystem or pathway that their identifiers have in BiGG, VMH, KEGG or MetaCyc, so a group may be only a fragment of its pathway.

- 2 Acetyl-CoA <-> CoA + Acetoacetyl-CoA in the cytosol. Acetyl-CoA:acetyl-CoA C-acetyltransferase (EC 2.3.1.9), no gene assigned.
- (S)-3-Hydroxybutyryl-CoA + NAD <-> Acetoacetyl-CoA + NADH + H+ in the cytosol. (S)-3-Hydroxybutanoyl-CoA:NAD+ oxidoreductase (EC 1.1.1.211, 1.1.1.35), no gene assigned.
- 1-Alcohol + NAD <-> RCHO + NADH + H+ in the cytosol. primary_alcohol:NAD+ oxidoreductase (EC 1.1.1.1, 1.1.1.71), no gene assigned.
- H2O + NAD + RCHO <-> Fatty acid + NADH + 2 H+ in the cytosol. Aldehyde:NAD+ oxidoreductase (EC 1.2.1.3, 1.2.1.5), no gene assigned.
- (S)-3-Hydroxybutyryl-CoA <-> (R)-3-Hydroxybutanoyl-CoA in the cytosol. (S)-3-Hydroxybutanoyl-CoA 3-epimerase (EC 5.1.2.3), no gene assigned.
- Higher fatty acid + ATP + ACP <-> PPi + AMP + H+ + Acyl-[acyl-carrier protein] in the cytosol. Long-chain-fatty-acid:[acyl-carrier-protein] ligase (AMP-forming) (EC 6.2.1.20), no gene assigned.
- (S)-3-Hydroxybutyryl-CoA <-> Crotonyl-CoA + H2O in the cytosol. (S)-3-Hydroxybutanoyl-CoA hydro-lyase (EC 4.2.1.-, 4.2.1.17, 4.2.1.55), no gene assigned.